AGORA2 Lactobacillus iners UPII 143 D: Glycolysis/gluconeogenesis
Organism: Lactobacillus iners UPII 143 D
20 reactions and 31 genes.
Reactions are grouped by the subsystem they have in other AGORA2 strains.

1. alpha-D-Hexose 1-phosphate 1,6-phosphomutase (AHPPM)
   alpha-D-Hexose 1-phosphate <-> alpha-D-Hexose 6-phosphate  (cytoplasm)
   Genes: pgmB or HMPREF0522_RS00365

2. alcohol dehydrogenase (ethanol) (ALCD2x), EC 1.1.1.1, 1.1.1.71
   Ethanol + NAD+ <-> Acetaldehyde + H+ + NADH  (cytoplasm)
   Genes: HMPREF0522_RS03200 or HMPREF0522_RS03200

3. Enolase (ENO), EC 4.2.1.11
   D-Glycerate 2-phosphate <-> H2O + Phosphoenolpyruvate  (cytoplasm)
   Genes: 928327.3.159_3.peg or 928327.3.836_3.peg

4. Pyruvate Kinase (PYK), EC 2.7.1.40
   ADP + H+ + Phosphoenolpyruvate -> ATP + Pyruvate  (cytoplasm)
   Genes: 928327.3.728_36.peg

5. L-Lactate Dehydrogenase (LDH_L), EC 1.1.1.27
   L-lactate + NAD+ <-> H+ + NADH + Pyruvate  (cytoplasm)
   Genes: HMPREF0522_RS00720 or WP_006731184.1 or G6Z82_RS05425 or HMPREF0522_RS05790 or HMPREF0522_RS05790 or G6Z82_RS05425 or WP_006731184.1 or HMPREF0522_RS00720

6. fructose-1-phosphate kinase (FRUK), EC 2.7.1.56
   ATP + D-Fructose 1-phosphate -> ADP + D-Fructose 1,6-bisphosphate + H+  (cytoplasm)
   Genes: (HMPREF0522_RS00240 or HMPREF0522_RS04555 or WP_006729850.1) and HMPREF0522_RS00240

7. Fructose-Bisphosphate Aldolase (FBA), EC 4.1.2.13
   D-Fructose 1,6-bisphosphate <-> Dihydroxyacetone phosphate + Glyceraldehyde 3-phosphate  (cytoplasm)
   Genes: 928327.3.360_5.peg

8. Triose-Phosphate Isomerase (TPI), EC 5.3.1.1
   Dihydroxyacetone phosphate <-> Glyceraldehyde 3-phosphate  (cytoplasm)
   Genes: 928327.3.160_45.peg

9. Glyceraldehyde-3-Phosphate Dehydrogenase (GAPD), EC 1.2.1.12, 1.2.1.59
   Glyceraldehyde 3-phosphate + NAD+ + phosphate <-> 3-Phospho-D-glyceroyl phosphate + H+ + NADH  (cytoplasm)
   Genes: HMPREF0522_RS00830

10. Phosphoglycerate Kinase (PGK), EC 2.7.2.3
   3-Phospho-D-glycerate + ATP <-> 3-Phospho-D-glyceroyl phosphate + ADP  (cytoplasm)
   Genes: 928327.3.161_30.peg

11. aldose 1-epimerase (glucose), reversible (GALM1r), EC 5.1.3.3
   beta D-glucose <-> D-glucose  (cytoplasm)
   Genes: WP_006737266.1 or G6Z82_RS03200

12. Hexokinase (D-Glucose:ATP) (HEX1), EC 2.7.1.1, 2.7.1.2
   ATP + D-glucose -> ADP + D-Glucose 6-phosphate + H+  (cytoplasm)

13. alpha-D-Glucose 6-phosphate ketol-isomerase (G6PI), EC 5.3.1.9
   D-Glucose 6-phosphate <-> beta-D-glucose 6-phosphate  (cytoplasm)
   Genes: WP_006737282.1 or HMPREF0522_RS02445

14. beta-D-Glucose 6-phosphate ketol-isomerase (G6PI3), EC 5.3.1.9
   beta-D-glucose 6-phosphate <-> D-Fructose 6-phosphate  (cytoplasm)
   Genes: HMPREF0522_RS02445 or WP_006737282.1

15. Phosphofructokinase (PFK), EC 2.7.1.11
   ATP + D-Fructose 6-phosphate -> ADP + D-Fructose 1,6-bisphosphate + H+  (cytoplasm)
   Genes: 928327.3.729_22.peg

16. Glucose-6-Phosphate Isomerase (PGI), EC 5.3.1.9
   D-Glucose 6-phosphate <-> D-Fructose 6-phosphate  (cytoplasm)
   Genes: 928327.3.481_27.peg

17. phosphoglucomutase (PGMT2), EC 5.4.2.2
   beta D-Glucose 1-phosphate <-> beta-D-glucose 6-phosphate  (cytoplasm)
   Genes: pgmB or HMPREF0522_RS00365 or pgmB or HMPREF0522_RS00365

18. Phosphoglucomutase (PGMT), EC 5.4.2.2, 5.4.2.5, 5.4.2.8
   D-Glucose 1-phosphate <-> D-Glucose 6-phosphate  (cytoplasm)
   Genes: HMPREF0522_RS00880 or WP_006737223.1 or HMPREF0522_RS00365 or pgmB

19. Phosphofructokinase (PFK_2), EC 2.7.1.11
   ATP + D-Tagatose 6-phosphate -> ADP + H+ + D-Tagatose 1,6-biphosphate  (cytoplasm)
   Genes: (HMPREF0522_RS00240 and (HMPREF0522_RS04555 or WP_006729850.1 or HMPREF0522_RS00240)) or HMPREF0522_RS03655 or HMPREF0522_RS05345 or HMPREF0522_RS05340

20. Phosphoglycerate Mutase (PGM), EC 5.4.2.1, 5.4.2.11, 5.4.2.12
   D-Glycerate 2-phosphate <-> 3-Phospho-D-glycerate  (cytoplasm)
   Genes: 928327.3.1177_33.peg or 928327.3.256_33.peg or 928327.3.47_33.peg